Tepidimicrobiaceae_MAG_10_testmultiplegenomes (TheMEMOLab/SalmonMicrobialGenomeAtlas_SMGA): Glycine, serine, alanine, and threonine metabolism
Organism: an organism or community that the file does not name
13 reactions and 16 genes.

1. aspartate kinase, irreversible (ASPKi)
   L-aspartate + ATP -> 4-Phospho-L-aspartate + ADP  (cytosol)
   Genes: Tepidimicrobiaceae_MAG_10__testmultiplegenomes.RAST.CDS.116

2. aspartate-semialdehyde dehydrogenase (ASAD), EC 1.2.1.11
   L-Aspartate 4-semialdehyde + NADP+ + phosphate <-> 4-Phospho-L-aspartate + H+ + NADPH  (cytosol)
   Genes: Tepidimicrobiaceae_MAG_10__testmultiplegenomes.RAST.CDS.115 or Tepidimicrobiaceae_MAG_10__testmultiplegenomes.RAST.CDS.1473

3. choline dehydrogenase (CHOLD), EC 1.1.1, 1.1.1.1
   Choline + NAD+ -> betaine aldehyde + H+ + NADH  (cytosol)
   Genes: Tepidimicrobiaceae_MAG_10__testmultiplegenomes.RAST.CDS.1140

4. Glycine Hydroxymethyltransferase, Reversible (GHMT2r), EC 2.1.2.1
   L-serine + 5,6,7,8-Tetrahydrofolate <-> Glycine + H2O + 5,10-Methylenetetrahydrofolate  (cytosol)
   Genes: Tepidimicrobiaceae_MAG_10__testmultiplegenomes.RAST.CDS.614

5. 5-aminolevulinate synthase (ALAS)
   Glycine + H+ + Succinyl-CoA -> 5-Amino-4-oxopentanoate + CO2 + CoA  (cytosol)

6. glycine-cleavage complex (GCCa), EC 1.4.4.2
   Glycine + H+ + Lipoylprotein -> S-Aminomethyldihydrolipoylprotein + CO2  (cytosol)
   Genes: Tepidimicrobiaceae_MAG_10__testmultiplegenomes.RAST.CDS.199 or (Tepidimicrobiaceae_MAG_10__testmultiplegenomes.RAST.CDS.200 or Tepidimicrobiaceae_MAG_10__testmultiplegenomes.RAST.CDS.673)

7. glycine cleavage complex (GCCb), EC 2.1.2.10
   S-Aminomethyldihydrolipoylprotein + 5,6,7,8-Tetrahydrofolate -> Dihydrolipolprotein + 5,10-Methylenetetrahydrofolate + Ammonium  (cytosol)
   Genes: Tepidimicrobiaceae_MAG_10__testmultiplegenomes.RAST.CDS.671 and Tepidimicrobiaceae_MAG_10__testmultiplegenomes.RAST.CDS.672

8. glycine-cleavage complex (GCCc), EC 1.8.1.4
   Dihydrolipolprotein + NAD+ -> H+ + Lipoylprotein + NADH  (cytosol)
   Genes: Tepidimicrobiaceae_MAG_10__testmultiplegenomes.RAST.CDS.243

9. glycine C-acetyltransferase (GLYAT), EC 2.3.1.29, 2.3.1.37
   Acetyl-CoA + Glycine <-> L-2-amino-3-oxobutanoic acid + CoA  (cytosol)
   Genes: Tepidimicrobiaceae_MAG_10__testmultiplegenomes.RAST.CDS.697

10. homoserine dehydrogenase (NADH) (HSDx)
   L-homoserine + NAD+ <-> L-Aspartate 4-semialdehyde + H+ + NADH  (cytosol)
   Genes: Tepidimicrobiaceae_MAG_10__testmultiplegenomes.RAST.CDS.571

11. homoserine dehydrogenase (NADPH) (HSDy), EC 1.1.1.3
   L-homoserine + NADP+ <-> L-Aspartate 4-semialdehyde + H+ + NADPH  (cytosol)
   Genes: Tepidimicrobiaceae_MAG_10__testmultiplegenomes.RAST.CDS.571

12. 3-Phospho-D-glycerateNAD+ 2-oxidoreductase (PGCDr)
   3-Phospho-D-glycerate + NAD+ <-> 3-phosphonatooxypyruvate(3-) + H+ + NADH  (cytosol)
   Genes: Tepidimicrobiaceae_MAG_10__testmultiplegenomes.RAST.CDS.1641 or Tepidimicrobiaceae_MAG_10__testmultiplegenomes.RAST.CDS.1261

13. d_Serine deaminase (SERD_D), EC 4.3.1.18
   D-serine -> Ammonium + Pyruvate  (cytosol)
   Genes: Tepidimicrobiaceae_MAG_10__testmultiplegenomes.RAST.CDS.155